AGORA2 Bacillus mycoides DSM 2048: Purine catabolism
Organism: Bacillus mycoides DSM 2048
10 reactions and 15 genes.

1. 5aizc decarboxylase, EC 4.1.1.21
   5-amino-1-(5-phospho-D-ribosyl)imidazole-4-carboxylate + H+ -> 5-amino-1-(5-phospho-D-ribosyl)imidazole + CO2  (cytosol)
   Genes: (g.2087.peg.22 and g.2087.peg.918) or g.2087.peg.22 or g.2087.peg.918

2. adenosine hydrolase, EC 3.2.2.8
   Adenosine + H2O -> Adenine + D-ribose  (cytosol)
   Genes: g.2087.peg.1088 or g.2087.peg.1742 or g.2087.peg.4589 or g.2087.peg.2030 or g.2087.peg.3921

3. Purine-Nucleoside Phosphorylase (Deoxyadenosine), EC 2.4.2.1
   2-deoxyadenosine + phosphate <-> 2-Deoxy-D-ribose 1-phosphate + Adenine  (cytosol)
   Genes: g.2087.peg.4819 or g.2087.peg.3489 or g.2087.peg.846

4. Purine-Nucleoside Phosphorylase (Deoxyguanosine), EC 2.4.2.1, 2.4.2.4
   Deoxyguanosine + phosphate <-> 2-Deoxy-D-ribose 1-phosphate + Guanine  (cytosol)
   Genes: g.2087.peg.846 or g.2087.peg.3489 or g.2087.peg.4819

5. Purine-Nucleoside Phosphorylase (Deoxyinosine), EC 2.4.2.1, 2.4.2.4
   Deoxyinosine + phosphate <-> 2-Deoxy-D-ribose 1-phosphate + Hypoxanthine  (cytosol)
   Genes: g.2087.peg.846 or g.2087.peg.3489 or g.2087.peg.4819

6. Purine-Nucleoside Phosphorylase (Inosine), EC 2.4.2.1, 2.4.2.15
   Inosine + phosphate <-> Hypoxanthine + alpha-D-Ribose 1-phosphate  (cytosol)
   Genes: g.2087.peg.3489 or g.2087.peg.4819 or g.2087.peg.846

7. Purine-Nucleoside Phosphorylase (Guanosine), EC 2.4.2.1, 2.4.2.15
   Guanosine + phosphate <-> Guanine + alpha-D-Ribose 1-phosphate  (cytosol)
   Genes: g.2087.peg.4819 or g.2087.peg.3489 or g.2087.peg.846

8. 5-Nucleotidase (IMP), EC 3.1.3.5, 3.1.3.99
   H2O + IMP -> Inosine + phosphate  (cytosol)
   Genes: g.2087.peg.5702 or g.2087.peg.3024 or g.2087.peg.3696

9. Ureidoglycine aminohydrolase, EC 3.5.3.26
   H2O + Ureidoglycine <-> Ammonium + (-)-Ureidoglycolate  (cytosol)
   Genes: g.2087.peg.3221

10. xanthine phosphoribosyltransferase, EC 2.4.2.22, 2.4.2.8
   5-Phospho-alpha-D-ribose 1-diphosphate + Xanthine -> Diphosphate + Xanthosine 5-phosphate  (cytosol)
   Genes: 526997.3.1881.peg